Path2Models BMID000000140538: Riboflavin metabolism
Organism: Pediococcus pentosaceus (strain ATCC 25745 / 183-1w)
10 reactions and 10 genes.
The model assigns no subsystems; reactions are grouped by the KEGG pathway of their KEGG reaction, so a group may be only a fragment of its pathway. Arrows are two-way because the pipeline did not curate directions.

- H(+) + ATP + flavin mononucleotide <=> diphosphate(3-) + FAD in the intracellular. ATP:FMN adenylyltransferase (EC 2.7.7.2), encoded by ribF or MetaCyc_GI4Y_893_MONOMER.
- 3 H2O + GTP <=> 2 H(+) + diphosphate(3-) + formate + 2,5-diamino-4-hydroxy-6-(5-phosphonatoribosylamino)pyrimidine(3-) in the intracellular. GTP 7,8-8,9-dihydrolase (diphosphate-forming) (EC 3.5.4.25), encoded by PEPE_RS08835 or MetaCyc_GI4Y_1818_MONOMER.
- H(+) + H2O + 2,5-diamino-4-hydroxy-6-(5-phosphonatoribosylamino)pyrimidine(3-) <=> NH4(+) + 5-amino-6-(5-phospho-D-ribosylamino)uracil in the intracellular. 2,5-Diamino-6-hydroxy-4-(5-phosphoribosylamino)-pyrimidine 2-aminohydrolase (EC 3.5.4.26), encoded by ribD or MetaCyc_GI4Y_1820_MONOMER.
- H(+) + 5-amino-6-(5-phospho-D-ribosylamino)uracil + NADPH <=> 5-amino-6-(5-phospho-D-ribitylamino)uracil + NADP(+) in the intracellular. 5-amino-6-(5-phosphoribitylamino)uracil:NADP+ 1'-oxidoreductase (EC 1.1.1.193), encoded by ribD or MetaCyc_GI4Y_1820_MONOMER.
- 5-amino-6-(D-ribitylamino)uracil + phosphate <=> 5-amino-6-(5-phospho-D-ribitylamino)uracil + H2O in the intracellular. R07280 (EC 3.1.3.-), no gene assigned.
- H(+) + 1-deoxy-L-glycero-tetrulose 4-phosphate + formate <=> D-ribulose 5-phosphate(2-) in the intracellular. D-ribulose 5-phosphate formate-lyase (L-3,4-dihydroxybutan-2-one 4-phosphate-forming) (EC 4.1.99.12), encoded by PEPE_RS08835 or MetaCyc_GI4Y_1818_MONOMER.
- H(+) + flavin mononucleotide + ADP <=> riboflavin + ATP in the intracellular. ATP:riboflavin 5'-phosphotransferase (EC 2.7.1.26), encoded by ribF or MetaCyc_GI4Y_893_MONOMER.
- H(+) + riboflavin + 5-amino-6-(D-ribitylamino)uracil <=> H(+) + 2 6,7-dimethyl-8-(1-D-ribityl)lumazine in the intracellular. 6,7-Dimethyl-8-(1-D-ribityl)lumazine:6,7-dimethyl-8-(1-D-ribityl)lumazine 2,3-butanediyltransferase (EC 2.5.1.9), encoded by PEPE_RS08840 or MetaCyc_GI4Y_1817_MONOMER or MetaCyc_GI4Y_1819_MONOMER.
- H(+) + 6,7-dimethyl-8-(1-D-ribityl)lumazine + 2 H2O + phosphate <=> H(+) + 1-deoxy-L-glycero-tetrulose 4-phosphate + 5-amino-6-(D-ribitylamino)uracil in the intracellular. 5-amino-6-(D-ribitylamino)uracil butanedionetransferase (EC 2.5.1.78, 2.5.1.9), encoded by ribH or MetaCyc_GI4Y_1817_MONOMER.
- H(+) + CDP + flavin mononucleotide <=> riboflavin + CTP(3-) in the intracellular. CTP:riboflavin 5'-phosphotransferase (EC 2.7.1.161), encoded by ribF.

Genes: PEPE_RS08835, MetaCyc_GI4Y_1818_MONOMER, ribF, MetaCyc_GI4Y_893_MONOMER, ribD, MetaCyc_GI4Y_1820_MONOMER, ribH, MetaCyc_GI4Y_1817_MONOMER, PEPE_RS08840, MetaCyc_GI4Y_1819_MONOMER